One carbon pool by folate in Helicobacter pylori PeCan4
Subsystem of 765963.4 (emmamglass/Bacterial_Pathogens_GENRE_Database), a genome-scale metabolic model of Helicobacter pylori PeCan4. It holds 4 reactions and 4 genes.
The model file names no subsystems; reactions are grouped by the subsystem or pathway that their identifiers have in BiGG, VMH, KEGG or MetaCyc, so a group may be only a fragment of its pathway.
The model names genes by KEGG entries, such as hpc:HPPC_02860. These are probably homologs, not this organism's own genes.

reaction | equation | compartment | EC | gene rule | PMID
rxn35246_c: Methenyltetrahydrofolate Cyclohydrolase | H+ + 10-Formyltetrahydrofolate ⇌ 5-10-Methenyltetrahydrofolate + H2O | cytosol | 3.5.4.9 | hpc:HPPC_02860 | -
rxn32777_c: Methylenetetrahydrofolate Dehydrogenase (Nadp+) | NADPH + 5-10-Methenyltetrahydrofolate ⇌ 5-10-Methylenetetrahydrofolate + NADP | cytosol | 1.5.1.5 | hpc:HPPC_02860 | -
rxn30128_c: 10-Formyltetrahydrofolate:L-methionyl-tRNA N-formyltransferase | 10-Formyltetrahydrofolate + L-Methionyl-tRNA ⇌ N-Formylmethionyl-tRNA + H+ + Tetrahydrofolate | cytosol | 2.1.2.9 | exm:U719_10860 or hpc:HPPC_05550 | -
rxn32228_c: 5-Formyltetrahydrofolate Cyclo-Ligase | ATP + 5-Formyltetrahydrofolate → ADP + Phosphate + 5-10-Methenyltetrahydrofolate | cytosol | 6.3.3.2 | hpc:HPPC_03855 | -

Genes: hpc:HPPC_02860, exm:U719_10860, hpc:HPPC_05550, hpc:HPPC_03855